Sediminibacterium (asaldivar93/cobra): genome-scale metabolic model of an organism or community that the file does not name
File Seum.xml in the GitHub repository asaldivar93/cobra.

The model has 1398 reactions, 1266 metabolites and 2924 genes. Metabolites by compartment: cytosol 1120, extracellular 95, periplasm 47, intramembrane 4.
The model file names no subsystems; reactions are grouped by the subsystem or pathway that their identifiers have in BiGG, VMH, KEGG or MetaCyc, so a group may be only a fragment of its pathway.

Subsystems (reactions, genes):
- Reactions with no subsystem: 1168, 2657
- Transport: 122, 275
- Exchange and demand reactions: 108, 0

Biomass reaction _BIOMASS_Seum: 0.73224 Amino_Acids + 0.73224 FAME + 0.73224 Phospholipids + 0.73224 Intracellular_Metabolites + 0.73224 Cofactors + 0.73224 Peptidoglycan + 0.73224 RNA + 0.73224 DNA + 0.73224 Ectoine + 0.73224 Carbohydrates + 0.0063 ATP + 0.0063 H2O + 0.001 Nicotinamide adenine dinucleotide phosphate - reduced + 0.002 Nicotinamide adenine dinucleotide - reduced => biomass + 0.0063 ADP + 0.0063 Phosphate + 0.00772769 PROTON cy + 0.001 Nicotinamide adenine dinucleotide phosphate + 0.002 Nicotinamide adenine dinucleotide